# De Novo Triacylglycerol Biosynthesis TG(i-24:0/14:0/i-20:0) (SMP0042563, PW043467)

Organism: Homo sapiens
Category: Metabolite Pathway / Metabolic

## Description
A triglyceride (TG, triacylglycerol, TAG, or triacylglyceride) is an ester derived from glycerol and three fatty acids. Triglycerides are the main constituents of body fat in humans and other animals, as well as vegetable fat. They are also present in the blood to enable the bidirectional transference of adipose fat and blood glucose from the liver, and are a major component of human skin oils. (Wikipedia) De novo biosynthesis of triglycerides is also known as the phosphatidic acid pathway, and it is mainly associated with the liver and adipose tissue. All membrane-localized enzymes are coloured dark green in the image. First, dihydroxyacetone phosphate (or glycerone phosphate) from glycolysis is used by the cytosolic enzyme glycerol-3-phosphate dehydrogenase [NAD(+)] to synthesize sn-glycerol 3-phosphate. Second, the mitochondrial outer membrane enzyme glycerol-3-phosphate acyltransferase esterifies an acyl-group to the sn-1 position of sn-glycerol 3-phosphate to form 1-acyl-sn-glycerol 3-phosphate (lysophosphatidic acid or LPA). The next three steps are localized to the endoplasmic reticulum membrane. The enzyme 1-acyl-sn-glycerol-3-phosphate acyltransferase converts LPA into phosphatidic acid (1,2-diacyl-sn-glycerol 3-phosphate) by esterifying an acyl-group to the sn-2 position of the glycerol backbone. Next, magnesium-dependent phosphatidate phosphatase catalyzes the conversion of phosphatidic acid into diacylglycerol. Last, the enzyme diacylglycerol O-acyltransferase synthesizes triacylglycerol from diacylglycerol and a fatty acyl-CoA.

## Steps
1. NADH + Dihydroxyacetone phosphate + Hydrogen Ion => NAD + Glycerol 3-phosphate; catalysed by Glycerol-3-phosphate dehydrogenase [NAD(+)], cytoplasmic (GPD1)
2. Isotetracosanoyl-CoA + Glycerol 3-phosphate => Coenzyme A + LPA(i-24:0/0:0); catalysed by Glycerol-3-phosphate acyltransferase 1, mitochondrial (GPAM)
3. LPA(i-24:0/0:0) + Tetradecanoyl-CoA => Coenzyme A + PA(i-24:0/14:0); catalysed by 1-acyl-sn-glycerol-3-phosphate acyltransferase alpha (AGPAT1)
4. Water + PA(i-24:0/14:0) => Phosphate + DG(i-24:0/14:0/0:0); catalysed by Phosphatidate phosphatase LPIN1 (LPIN1)
5. Isoeicosanoyl-CoA + DG(i-24:0/14:0/0:0) => Coenzyme A + TG(i-24:0/14:0/i-20:0); catalysed by Diacylglycerol O-acyltransferase 1 (DGAT1)

## Linked pathways
Glycolysis via Dihydroxyacetone phosphate

## Proteins
Glycerol-3-phosphate acyltransferase 1, mitochondrial (GPAM, Q9HCL2); Glycerol-3-phosphate dehydrogenase [NAD(+)], cytoplasmic (GPD1, P21695); 1-acyl-sn-glycerol-3-phosphate acyltransferase alpha (AGPAT1, Q99943); Diacylglycerol O-acyltransferase 1 (DGAT1, O75907); Phosphatidate phosphatase LPIN1 (LPIN1, Q14693)

## Metabolites
Coenzyme A; DG(i-24:0/14:0/0:0); Dihydroxyacetone phosphate; Glycerol 3-phosphate; Hydrogen Ion; Isoeicosanoyl-CoA; Isotetracosanoyl-CoA; LPA(i-24:0/0:0); NAD; NADH; PA(i-24:0/14:0); Phosphate; TG(i-24:0/14:0/i-20:0); Tetradecanoyl-CoA; Water

## References
PMID 18238778, PMID 21873652, PMID 16214399, PMID 8944226, PMID 24549054, PMID 7772607, PMID 14702039, PMID 17974005